SRR9275346.asm1 (Gibbons-Lab/2021_microbiome_course_data): Membrane Lipid Metabolism
Organism: an organism or community that the file does not name
6 reactions and 3 genes.
The model file names no subsystems; reactions are grouped by the subsystem or pathway that their identifiers have in BiGG, VMH, KEGG or MetaCyc, so a group may be only a fragment of its pathway.

1. Acetyl-CoA carboxylase (ACCOAC), EC 6.4.1.2
   Acetyl-CoA + ATP + Bicarbonate -> ADP + H+ + Malonyl CoA + Phosphate  (cytosol)
   Genes: k141_392_3 or k141_848_99 or (k141_392_3 and k141_848_99)

2. Malonyl-CoA-ACP transacylase (MCOATA), EC 2.3.1.-, 2.3.1.0, 2.3.1.39, 2.3.1.85, 2.3.1.86
   Acyl carrier protein + Malonyl CoA <-> CoA + Malonyl-[acyl-carrier protein]  (cytosol)
   Genes: k141_392_4

3. Acyl-CoA dehydrogenase (butanoyl-CoA) (ACOAD1fr)
   Crotonoyl-CoA + FADH2 -> Butanoyl-CoA + FAD  (cytosol)

4. Acyl-CoA dehydrogenase (decanoyl-CoA) (ACOAD4f), EC 1.3.99.3
   Decanoyl-CoA (n-C10:0CoA) + FAD <-> Trans-Dec-2-enoyl-CoA + FADH2  (cytosol)

5. Acyl-CoA dehydrogenase (tetradecanoyl-CoA) (ACOAD6f), EC 1.3.3.6, 1.3.8.7, 1.3.8.8, 1.3.8.9, 1.3.99.-, 1.3.99.3
   FAD + Tetradecanoyl-CoA (n-C14:0CoA) <-> FADH2 + Trans-Tetradec-2-enoyl-CoA  (cytosol)

6. 3-cis-2-trans-enoyl-CoA isomerase (CTECOAI6), EC 5.3.3.8
   Tetradecenoyl-CoA (n-C14:1CoA) <-> Trans-Tetradec-2-enoyl-CoA  (cytosol)